One subsystem of Fischerella-sp-NIES-3754 (paromita98/RECONSTRUCTION-OF-GENOME-SCALE-METABOLIC-MODEL), a genome-scale metabolic model of an organism or community that the file does not name: 17 reactions and 1 gene.

reaction | equation | compartment | EC | gene rule | PMID
Acyl-CoA:2-acyl-sn-glycerol-3-phosphate O-acyltransferase | Acyl-CoA + 2-Acyl-sn-glycerol 3-phosphate → H+ + CoA + 1,2-diacyl-sn-glycerol 3-phosphate | cytosol | 2.3.1.51 | NZ_AP017305_1_261371_260706 | -
1-tetradecanoyl-sn-glycerol 3-phosphate O-acyltransferase (n-C12:0) | H+ + Dodecanoyl-ACP + 1-dodecanoyl-sn-glycerol 3-phosphate → ACP + 1,2-didodecanoyl-sn-glycerol 3-phosphate | cytosol | 2.3.1.51 | NZ_AP017305_1_261371_260706 | -
1-tetradecanoyl-sn-glycerol 3-phosphate O-acyltransferase (n-C14:0) | H+ + Myristoyl-ACP + 1-tetradecanoyl-sn-glycerol 3-phosphate ⇌ ACP + 1,2-ditetradecanoyl-sn-glycerol 3-phosphate | cytosol | 2.3.1.51 | NZ_AP017305_1_261371_260706 | -
1-tetradec-7-enoyl-sn-glycerol 3-phosphate O-acyltransferase (n-C14:1) | Tetradecenoyl-ACP + 1-tetradec-7-enoyl-sn-glycerol 3-phosphate → ACP + 1,2-ditetradec-7-enoyl-sn-glycerol 3-phosphate | cytosol | 2.3.1.51 | NZ_AP017305_1_261371_260706 | -
1-hexadecanoyl-sn-glycerol 3-phosphate O-acyltransferase (n-C16:0) | Palmitoyl-ACP + 1-hexadecanoyl-sn-glycerol 3-phosphate → ACP + 1,2-dihexadecanoyl-sn-glycerol 3-phosphate | cytosol | 2.3.1.51 | NZ_AP017305_1_261371_260706 | -
1-hexadec-7-enoyl-sn-glycerol 3-phosphate O-acyltransferase (n-C16:1) | Hexadecenoyl-ACP + 1-hexadec-9-enoyl-sn-glycerol 3-phosphate → ACP + 1,2-dihexadec-9-enoyl-sn-glycerol 3-phosphate | cytosol | 2.3.1.51 | NZ_AP017305_1_261371_260706 | -
1-octadecanoyl-sn-glycerol 3-phosphate O-acyltransferase (n-C18:0) | H+ + Octadecanoyl-ACP + 1-octadecanoyl-sn-glycerol 3-phosphate → ACP + 1,2-dioctadecanoyl-sn-glycerol 3-phosphate | cytosol | 2.3.1.51 | NZ_AP017305_1_261371_260706 | -
1-octadec-7-enoyl-sn-glycerol 3-phosphate O-acyltransferase (n-C18:1) | Octadecenoyl-ACP + 1-octadec-11-enoyl-sn-glycerol 3-phosphate → ACP + 1,2-dioctadec-11-enoyl-sn-glycerol 3-phosphate | cytosol | 2.3.1.51 | NZ_AP017305_1_261371_260706 | -
palmitoyl-1-acylglycerol-3-phosphate O-acyltransferase | Palmitoyl-CoA + 1-hexadecanoyl-sn-glycerol 3-phosphate → CoA + 1,2-dihexadecanoyl-sn-glycerol 3-phosphate | cytosol | 2.3.1.51 | NZ_AP017305_1_261371_260706 | -
myristoyl-1-acylglycerol-3-phosphate O-acyltransferase | H+ + Myristoyl-CoA + 1-tetradecanoyl-sn-glycerol 3-phosphate → CoA + 1,2-ditetradecanoyl-sn-glycerol 3-phosphate | cytosol | 2.3.1.51 | NZ_AP017305_1_261371_260706 | -
stearoyl-1-acylglycerol-3-phosphate O-acyltransferase | H+ + strcoa + 1-octadecanoyl-sn-glycerol 3-phosphate → CoA + 1,2-dioctadecanoyl-sn-glycerol 3-phosphate | cytosol | 2.3.1.51 | NZ_AP017305_1_261371_260706 | -
isoheptadecanoyl-1-acylglycerol-3-phosphate O-acyltransferase | fa11coa + 1-isoheptadecanoyl-sn-glycerol 3-phosphate → H+ + CoA + 1,2-diisoheptadecanoyl-sn-glycerol 3-phosphate | cytosol | 2.3.1.51 | NZ_AP017305_1_261371_260706 | -
anteisoheptadecanoyl-1-acylglycerol-3-phosphate O-acyltransferase | fa12coa + 1-anteisoheptadecanoyl-sn-glycerol 3-phosphate → H+ + CoA + 1,2-dianteisoheptadecanoyl-sn-glycerol 3-phosphate | cytosol | 2.3.1.51 | NZ_AP017305_1_261371_260706 | -
isotetradecanoyl-1-acylglycerol-3-phosphate O-acyltransferase | fa1coa + 1-isotetradecanoyl-sn-glycerol 3-phosphate → H+ + CoA + 1,2-diisotetradecanoyl-sn-glycerol 3-phosphate | cytosol | 2.3.1.51 | NZ_AP017305_1_261371_260706 | -
isopentadecanoyl-1-acylglycerol-3-phosphate O-acyltransferase | fa3coa + 1-isopentadecanoyl-sn-glycerol 3-phosphate → H+ + CoA + 1,2-diisopentadecanoyl-sn-glycerol 3-phosphate | cytosol | 2.3.1.51 | NZ_AP017305_1_261371_260706 | -
anteisopentadecanoyl-1-acylglycerol-3-phosphate O-acyltransferase | fa4coa + 1-anteisopentadecanoyl-sn-glycerol 3-phosphate → H+ + CoA + 1,2-dianteisopentadecanoyl-sn-glycerol 3-phosphate | cytosol | 2.3.1.51 | NZ_AP017305_1_261371_260706 | -
isohexadecanoyl-1-acylglycerol-3-phosphate O-acyltransferase | fa6coa + 1-isohexadecanoyl-sn-glycerol 3-phosphate → H+ + CoA + 1,2-diisohexadecanoyl-sn-glycerol 3-phosphate | cytosol | 2.3.1.51 | NZ_AP017305_1_261371_260706 | -

Subsystem: anandamide biosynthesis I